One subsystem of 626932.0 (lanl/friendlyNets), a genome-scale metabolic model of Alistipes indistinctus: 10 reactions and 10 genes.
The model file names no subsystems; reactions are grouped by the subsystem or pathway that their identifiers have in BiGG, VMH, KEGG or MetaCyc, so a group may be only a fragment of its pathway.

reaction | equation | compartment | EC | gene rule | PMID
N-Acetyl-D-glucosamine-6-phosphate amidohydrolase | N-Acetyl-D-glucosamine 6-phosphate + H2O <-> Acetate + D-Glucosamine phosphate | cytosol | 3.5.1.25 | BCG54161.1 | -
D-glucosamine-6-phosphate aminohydrolase (ketol isomerizing) | H2O + D-Glucosamine phosphate -> NH3 + D-fructose-6-phosphate | cytosol | 3.5.99.6 | BCG54162.1 or BCG54970.1 or BCG54971.1 | -
D-Glucosamine 1-phosphate 1,6-phosphomutase | D-Glucosamine1-phosphate <-> D-Glucosamine phosphate | cytosol | 5.4.2.10 | BCG53059.1 | -
UDP-N-acetylmuramate:NADP+ oxidoreductase | NADP + UDP-MurNAc <-> UDP-N-acetylglucosamine enolpyruvate + NADPH + H+ | cytosol | 1.1.1.158, 1.3.1.98 | BCG53202.1 | -
N-Acetyl-D-glucosamine 1-phosphate 1,6-phosphomutase | N-Acetyl-D-glucosamine 6-phosphate -> N-Acetyl-D-glucosamine1-phosphate | cytosol | 5.4.2.3 | - | -
UTP:N-acetyl-alpha-D-glucosamine-1-phosphate uridylyltransferase | UTP + N-Acetyl-D-glucosamine1-phosphate -> PPi + UDP-N-acetylglucosamine | cytosol | 2.7.7.23 | - | -
UDP-N-acetyl-D-glucosamine 2-epimerase | H2O + UDP-N-acetylglucosamine -> UDP + N-Acetyl-D-mannosamine | cytosol | 3.2.1.183, 5.1.3.14 | BCD55408.1 | -
N-Acetylneuraminate pyruvate-lyase (N-acetyl-D-mannosamine-forming) | Neu5Ac <-> N-Acetyl-D-mannosamine + Pyruvate | cytosol | 2.7.1.59, 4.1.3.3, 4.2.1.66 | BCG53509.1 | -
phosphoenolpyruvate:N-acetyl-D-mannosamine C-(1-carboxyvinyl)transferase (phosphate-hydrolysing, 2-carboxy-2-oxoethyl-forming) | H2O + Phosphoenolpyruvate + N-Acetyl-D-mannosamine -> Phosphate + Neu5Ac | cytosol | 2.5.1.56, 4.1.3.19 | BCD55409.1 | -
Phosphoenolpyruvate:UDP-N-acetyl-D-glucosamine 1-carboxyvinyl-transferase | UDP-N-acetylglucosamine + Phosphoenolpyruvate -> Phosphate + UDP-N-acetylglucosamine enolpyruvate | cytosol | 2.5.1.7 | BCG53936.1 | -

Genes: BCG53509.1, BCD55408.1, BCG54161.1, BCD55409.1, BCG54162.1, BCG54970.1, BCG54971.1, BCG53202.1, BCG53936.1, BCG53059.1

Subsystem: Amino sugar and nucleotide sugar metabolism